Pyruvate metabolism in Saccharomyces cerevisiae S288C
Subsystem of The Consensus Genome-Scale Metabolic Model of Yeast (hongzhonglu/digital_cell_course), a genome-scale metabolic model of Saccharomyces cerevisiae S288C. It holds 16 reactions and 24 genes.

1. acetyl-CoA synthetase (r_0112), EC 6.2.1.1
   acetate + ATP + coenzyme A -> acetyl-CoA + AMP + diphosphate  (cytoplasm)
   Genes: ACS1 [YAL054C] or ACS2 [YLR153C]
   Evidence: PMID 8910545
   KEGG R00235; MetaNetX MNXR95413

2. acetyl-CoA synthetase nuclear (r_0114), EC 6.2.1.1
   acetate + ATP + coenzyme A -> acetyl-CoA + AMP + diphosphate  (nucleus)
   Genes: ACS2 [YLR153C]
   Evidence: PMID 16857587
   KEGG R00235; MetaNetX MNXR95413

3. homocitrate synthase (r_0543), EC 2.3.3.14
   2-oxoglutarate + acetyl-CoA + H2O -> coenzyme A + H+ + homocitrate  (nucleus)
   Genes: LYS21 [YDL131W] or LYS20 [YDL182W]
   KEGG R00271; MetaNetX MNXR141692
   Note: MetaNetX ID curated (PR #220)

4. aldehyde dehydrogenase (acetylaldehyde, NADP) (r_0175), EC 1.2.1.5
   acetaldehyde + H2O + NADP(+) -> acetate + 2 H+ + NADPH  (mitochondrion)
   Genes: ALD5 [YER073W] or ALD4 [YOR374W]
   Evidence: PMID 15256563
   KEGG R00711; MetaNetX MNXR95750

5. succinyl-CoA:acetate CoA transferase (r_4039), EC 3.1.2.1
   acetate + succinyl-CoA <-> acetyl-CoA + succinate  (mitochondrion)
   Genes: ACH1 [YBL015W]
   Evidence: PMID 19298859
   KEGG R10343; MetaNetX MNXR104636

6. homocitrate synthase (r_1838), EC 2.3.3.14
   2-oxoglutarate + acetyl-CoA + H2O -> coenzyme A + H+ + homocitrate  (mitochondrion)
   Genes: LYS21 [YDL131W] or LYS20 [YDL182W]
   KEGG R00271; MetaNetX MNXR141692
   Note: MetaNetX ID curated (PR #220)

7. malic enzyme (NADP) (r_0719), EC 1.1.1.38
   (S)-malate + NADP(+) -> carbon dioxide + NADPH + pyruvate  (mitochondrion)
   Genes: MAE1 [YKL029C]
   Evidence: PMID 9603875, 15491864, 22851014
   KEGG R00214; MetaNetX MNXR101446

8. (R)-2-hydroxyglutarate:pyruvate oxidoreductase (r_4755), EC 1.1.99.40
   pyruvate + 2-hydroxyglutarate -> (R)-lactate + 2-oxoglutarate  (mitochondrion)
   Genes: DLD2 [YDL178W] or DLD3 [YEL071W]
   Rhea 51608; KEGG R11593; MetaNetX MNXR169718

9. (R)-lactate:ferricytochrome-c 2-oxidoreductase (r_0001), EC 1.1.2.4, 1.1.99.-
   (R)-lactate [cytoplasm] + 2 ferricytochrome c [mitochondrion] -> 2 ferrocytochrome c [mitochondrion] + pyruvate [cytoplasm]
   Genes: (DLD1 [YDL174C] and CYC7 [YEL039C]) or (DLD1 [YDL174C] and CYC1 [YJR048W]) or (CYC7 [YEL039C] and DLD3 [YEL071W]) or (DLD3 [YEL071W] and CYC1 [YJR048W])
   KEGG R00197; MetaNetX MNXR138960
   Note: MetaNetX ID curated (PR #220)

10. pyruvate carboxylase (r_0958), EC 6.4.1.1
   ATP + bicarbonate + pyruvate -> ADP + H+ + oxaloacetate + phosphate  (cytoplasm)
   Genes: PYC2 [YBR218C] or PYC1 [YGL062W]
   KEGG R00344; MetaNetX MNXR102391

11. oxaloacetate carboxy-lyase (pyruvate-forming) (r_4185), EC 4.1.3.17, 4.1.1.3
   H+ + oxaloacetate -> carbon dioxide + pyruvate  (cytoplasm)
   Genes: YER010C
   KEGG R00217; MetaNetX MNXR102097
   Note: added after new annotation (PR #142)

12. hydroxyacylglutathione hydrolase (r_0553), EC 3.1.2.6
   (R)-S-lactoylglutathione + H2O -> (R)-lactate + glutathione + H+  (cytoplasm)
   Genes: GLO2 [YDR272W]
   KEGG R01736; MetaNetX MNXR100353

13. (R)-lactate hydro-lyase (r_4236), EC 4.2.1.130
   (R)-lactate + H+ <-> H2O + methylglyoxal  (cytoplasm)
   Genes: HSP31 [YDR533C] or SNO4 [YMR322C] or HSP33 [YOR391C] or HSP32 [YPL280W]
   KEGG R09796; MetaNetX MNXR100354
   Note: added after new annotation (PR #142)

14. L-lactaldehyde:NADP+ 1-oxidoreductase (r_0688), EC 1.1.1.-, 1.1.1.21, 1.1.1.265, 1.1.1.283
   H+ + methylglyoxal + NADPH -> (S)-lactaldehyde + NADP(+)  (cytoplasm)
   Genes: GRE3 [YHR104W] or GRE2 [YOL151W]
   Evidence: PMID 12722185
   KEGG R02260; MetaNetX MNXR101010

15. lactaldehyde dehydrogenase (r_0696)
   (S)-lactaldehyde + H2O + NAD -> (S)-lactate + 2 H+ + NADH  (cytoplasm)
   Genes: GRE2 [YOL151W]
   Evidence: PMID 3908097
   KEGG R01446; MetaNetX MNXR101018

16. lactoylglutathione lyase (r_0697), EC 4.4.1.5
   glutathione + methylglyoxal -> (R)-S-lactoylglutathione  (cytoplasm)
   Genes: GLO1 [YML004C]
   KEGG R02530; MetaNetX MNXR100355

Genes: DLD1, CYC7, CYC1, DLD3, ACS1, ACS2, ALD5, ALD4, LYS21, LYS20, GLO2, GRE3, GRE2, GLO1, MAE1, PYC2, PYC1, ACH1, YER010C, HSP31, SNO4, HSP33, HSP32, DLD2